Model Exported from COBRA Toolbox (ZenglerLab/Thauera): Oxidative Phosphorylation
Organism: an organism or community that the file does not name
46 reactions and 46 genes.

1. Glycerol-3-phosphate dehydrogenase (ubiquinone-8)
   Glycerol 3-phosphate + Ubiquinone-8 -> Dihydroxyacetone phosphate + Ubiquinol-8  (unknownCompartment1)
   Genes: TMZ1T_RS06085

2. Thioredoxin reductase (NADPH), EC 1.6.4.5, 1.8.1.9
   H+ + Oxidized thioredoxin + Nicotinamide adenine dinucleotide phosphate - reduced -> Nicotinamide adenine dinucleotide phosphate + Reduced thioredoxin  (unknownCompartment1)

3. NAD transhydrogenase, EC 1.6.1.1, 1.6.1.2, 1.6.1.3
   Nicotinamide adenine dinucleotide + Nicotinamide adenine dinucleotide phosphate - reduced -> Nicotinamide adenine dinucleotide phosphate + Nicotinamide adenine dinucleotide - reduced  (unknownCompartment1)

4. NADH dehydrogenase (ubiquinone-8 )
   H+ + Ubiquinone-8 + Nicotinamide adenine dinucleotide - reduced -> Nicotinamide adenine dinucleotide + Ubiquinol-8  (unknownCompartment1)
   Genes: TMZ1T_RS18030

5. NAD(P) transhydrogenase (periplasm), EC 1.6.1.1
   2 H+ [periplasm] + Nicotinamide adenine dinucleotide phosphate [unknownCompartment1] + Nicotinamide adenine dinucleotide - reduced [unknownCompartment1] -> 2 H+ [unknownCompartment1] + Nicotinamide adenine dinucleotide [unknownCompartment1] + Nicotinamide adenine dinucleotide phosphate - reduced [unknownCompartment1]
   Genes: TMZ1T_RS08165 and TMZ1T_RS08170

6. ATP synthase (four protons for one ATP) (periplasm), EC 3.6.3.14
   4 H+ [periplasm] + ADP [unknownCompartment1] + Phosphate [unknownCompartment1] <-> 3 H+ [unknownCompartment1] + ATP [unknownCompartment1] + H2O [unknownCompartment1]
   Genes: TMZ1T_RS01020 and TMZ1T_RS01010 and TMZ1T_RS01000 and TMZ1T_RS01005 and TMZ1T_RS01015

7. Glucose dehydrogenase (ubiquinone-8 as acceptor) (periplasm)
   H2O [periplasm] + Ubiquinone-8 [unknownCompartment1] + D-Glucose [periplasm] -> H+ [periplasm] + D-Gluconate [periplasm] + Ubiquinol-8 [unknownCompartment1]
   Genes: TMZ1T_RS08890

8. Polyphosphate kinase
   ATP + Diphosphate -> Inorganic triphosphate + ADP  (unknownCompartment1)
   Genes: TMZ1T_RS11275

9. L-Lactate dehydrogenase (ubiquinone), EC 1.1.2.3
   Ubiquinone-8 + L-Lactate -> Ubiquinol-8 + Pyruvate  (unknownCompartment1)
   Genes: TMZ1T_RS03245 or (TMZ1T_RS17350 and TMZ1T_RS17355 and TMZ1T_RS17360)

10. Polyphosphate kinase
   Phosphate + ATP -> ADP + Diphosphate  (unknownCompartment1)
   Genes: TMZ1T_RS11275

11. Nitrate reductase (Ubiquinol-8) (periplasm)
   2 H+ [unknownCompartment1] + Ubiquinol-8 [unknownCompartment1] + Nitrate [unknownCompartment1] -> 2 H+ [periplasm] + H2O [unknownCompartment1] + Ubiquinone-8 [unknownCompartment1] + Nitrite [unknownCompartment1]
   Genes: TMZ1T_RS12570 and TMZ1T_RS12565 and TMZ1T_RS12560 and TMZ1T_RS12555

12. Nitrite Reductase (NADH), EC 1.7.1.15, 1.7.1.4
   5 H+ + Nitrite + 3 Nicotinamide adenine dinucleotide - reduced -> 3 Nicotinamide adenine dinucleotide + Ammonium + 2 H2O  (unknownCompartment1)
   Genes: TMZ1T_RS05575

13. Cytochrome oxidase bo3 (ubiquinol-8: 4 protons) (periplasm)
   4 H+ [unknownCompartment1] + 0.5 O2 [unknownCompartment1] + Ubiquinol-8 [unknownCompartment1] -> 4 H+ [periplasm] + H2O [unknownCompartment1] + Ubiquinone-8 [unknownCompartment1]
   Genes: TMZ1T_RS05090 and TMZ1T_RS05100

14. Succinate dehydrogenase (irreversible)
   Ubiquinone-8 + Succinate -> Ubiquinol-8 + Fumarate  (unknownCompartment1)
   Genes: TMZ1T_RS12145 and TMZ1T_RS12135 and TMZ1T_RS12140 and TMZ1T_RS12150

15. NADH dehydrogenase (ubiquinone-8 & 3 protons) (periplasm), EC 1.6.5.3
   4 H+ [unknownCompartment1] + Ubiquinone-8 [unknownCompartment1] + Nicotinamide adenine dinucleotide - reduced [unknownCompartment1] -> 3 H+ [periplasm] + Nicotinamide adenine dinucleotide [unknownCompartment1] + Ubiquinol-8 [unknownCompartment1]

16. Crotonobetaine-CoA Ligase
   Crotonobetaine + ATP + Coenzyme A -> ADP + Phosphate + Crotonobetainyl-CoA  (unknownCompartment1)

17. Carnityl-CoA dehydratse, EC 4.2.1.149
   L-Carnitinyl-CoA <-> H2O + Crotonobetainyl-CoA  (unknownCompartment1)

18. D-Carnitine-CoA Ligase
   ATP + D-Carnitine + Coenzyme A -> ADP + Phosphate + D-carnitinyl-CoA  (unknownCompartment1)

19. Carnitine-CoA racemase, EC 5.1.1
   L-Carnitinyl-CoA <-> D-carnitinyl-CoA  (unknownCompartment1)

20. Carnitine-CoA Ligase
   ATP + L-Carnitine + Coenzyme A -> ADP + Phosphate + L-Carnitinyl-CoA  (unknownCompartment1)

21. Formate dehydrogenase (quinone-8) (periplasm)
   2 H+ [unknownCompartment1] + Ubiquinone-8 [unknownCompartment1] + Formate [periplasm] -> H+ [periplasm] + Ubiquinol-8 [unknownCompartment1] + CO2 [periplasm]

22. NADPH Quinone Reductase (Ubiquinone-8)
   H+ + Ubiquinone-8 + Nicotinamide adenine dinucleotide phosphate - reduced -> Ubiquinol-8 + Nicotinamide adenine dinucleotide phosphate  (unknownCompartment1)
   Genes: TMZ1T_RS07795

23. Formate dehydrogenase (quinone-8) (periplasm), EC 1.2.2.1
   2 H+ [unknownCompartment1] + Ubiquinone-8 [unknownCompartment1] + Formate [periplasm] -> H+ [periplasm] + Ubiquinol-8 [unknownCompartment1] + CO2 [unknownCompartment1]

24. NAD-linked hydrogenase, EC 1.12.1.2, 1.12.1.5
   H+ + Nicotinamide adenine dinucleotide - reduced -> Nicotinamide adenine dinucleotide + Hydrogen  (unknownCompartment1)
   Genes: TMZ1T_RS11115 and TMZ1T_RS11130 and TMZ1T_RS11125 and TMZ1T_RS11120 Closed in the default model.

25. Hydrogenase (menaquinone8: 2 protons) (periplasm)
   2 H+ [unknownCompartment1] + Menaquinone 8 [unknownCompartment1] + Hydrogen [unknownCompartment1] -> 2 H+ [periplasm] + Menaquinol 8 [unknownCompartment1]

26. Nitrate reductase (Menaquinol-8) (periplasm)
   2 H+ [unknownCompartment1] + Menaquinol 8 [unknownCompartment1] + Nitrate [unknownCompartment1] -> 2 H+ [periplasm] + H2O [unknownCompartment1] + Menaquinone 8 [unknownCompartment1] + Nitrite [unknownCompartment1]
   Genes: TMZ1T_RS12570 and TMZ1T_RS12565 and TMZ1T_RS12560 and TMZ1T_RS12555

27. NADH dehydrogenase (menaquinone-8 & 0 protons)
   H+ + Menaquinone 8 + Nicotinamide adenine dinucleotide - reduced -> Nicotinamide adenine dinucleotide + Menaquinol 8  (unknownCompartment1)
   Genes: TMZ1T_RS13260

28. Trimethylamine N-oxide reductase (menaquinol 8) (periplasm)
   H+ [periplasm] + Trimethylamine N-oxide [periplasm] + Menaquinol 8 [unknownCompartment1] -> H2O [periplasm] + Trimethylamine [periplasm] + Menaquinone 8 [unknownCompartment1]
   Genes: TMZ1T_RS13040 and TMZ1T_RS13045

29. L-Lactate dehydrogenase (menaquinone), EC 1.1.2.3
   Menaquinone 8 + L-Lactate -> Menaquinol 8 + Pyruvate  (unknownCompartment1)
   Genes: TMZ1T_RS03245 or (TMZ1T_RS17350 and TMZ1T_RS17355 and TMZ1T_RS17360)

30. Dimethyl sulfoxide reductase (Menaquinol 8)
   Menaquinol 8 + Dimethyl sulfoxide -> H2O + Menaquinone 8 + Dimethyl sulfide  (unknownCompartment1)
   Genes: TMZ1T_RS01705

31. NADH dehydrogenase (menaquinone-8 & 3 protons) (periplasm), EC 1.6.5.3
   4 H+ [unknownCompartment1] + Menaquinone 8 [unknownCompartment1] + Nicotinamide adenine dinucleotide - reduced [unknownCompartment1] -> 3 H+ [periplasm] + Nicotinamide adenine dinucleotide [unknownCompartment1] + Menaquinol 8 [unknownCompartment1]

32. CYTBMQOR2pp_2
   Menaquinol 8 + 2 Ferricytochrome c -> Menaquinone 8 + 2 Ferrocytochrome c  (unknownCompartment1)

33. CYO1b
   0.5 O2 + 2 Ferrocytochrome c -> H2O + 2 Ferricytochrome c  (unknownCompartment1)
   Genes: (TMZ1T_RS06260 and TMZ1T_RS06265 and TMZ1T_RS06270 and TMZ1T_RS06275) or (TMZ1T_RS05100 and TMZ1T_RS05090 and TMZ1T_RS05095 and TMZ1T_RS05085)

34. Ubiquinol cytochrome c reductase
   2 H+ [unknownCompartment1] + Ubiquinol-8 [unknownCompartment1] + 2 Ferricytochrome c [unknownCompartment1] -> 2 H+ [periplasm] + Ubiquinone-8 [unknownCompartment1] + 2 Ferrocytochrome c [unknownCompartment1]
   Genes: TMZ1T_RS06900 and TMZ1T_RS06895 and TMZ1T_RS06890

35. Formate Dehydrogenase (menaquinone-8) (periplasm)
   2 H+ [unknownCompartment1] + Formate [periplasm] + Menaquinone 8 [unknownCompartment1] -> H+ [periplasm] + CO2 [periplasm] + Menaquinol 8 [unknownCompartment1]

36. Formate Dehydrogenase (menaquinone-8) (periplasm), EC 1.2.2.1
   2 H+ [unknownCompartment1] + Formate [periplasm] + Menaquinone 8 [unknownCompartment1] -> H+ [periplasm] + Menaquinol 8 [unknownCompartment1] + CO2 [unknownCompartment1]

37. Glycerol-3-phosphate dehydrogenase (menaquinone-8)
   Glycerol 3-phosphate + Menaquinone 8 -> Dihydroxyacetone phosphate + Menaquinol 8  (unknownCompartment1)

38. NADPH Quinone Reductase (Menaquinone-8)
   H+ + Menaquinone 8 + Nicotinamide adenine dinucleotide phosphate - reduced -> Nicotinamide adenine dinucleotide phosphate + Menaquinol 8  (unknownCompartment1)
   Genes: TMZ1T_RS13260

39. Hydrogenase (Demethylmenaquinone-8: 2 protons) (periplasm), EC 1.18.99.1
   2 H+ [unknownCompartment1] + 2-Demethylmenaquinone 8 [unknownCompartment1] + Hydrogen [unknownCompartment1] -> 2 H+ [periplasm] + 2-Demethylmenaquinol 8 [unknownCompartment1]

40. Trimethylamine N-oxide reductase (demethylmenaquinol 8) (periplasm)
   H+ [periplasm] + Trimethylamine N-oxide [periplasm] + 2-Demethylmenaquinol 8 [unknownCompartment1] -> H2O [periplasm] + Trimethylamine [periplasm] + 2-Demethylmenaquinone 8 [unknownCompartment1]
   Genes: TMZ1T_RS13040 and TMZ1T_RS13045

41. NADH dehydrogenase (demethylmenaquinone-8 & 0 protons)
   H+ + 2-Demethylmenaquinone 8 + Nicotinamide adenine dinucleotide - reduced -> Nicotinamide adenine dinucleotide + 2-Demethylmenaquinol 8  (unknownCompartment1)

42. NADH dehydrogenase (demethylmenaquinone-8 & 3 protons) (periplasm), EC 1.6.5.3
   4 H+ [unknownCompartment1] + 2-Demethylmenaquinone 8 [unknownCompartment1] + Nicotinamide adenine dinucleotide - reduced [unknownCompartment1] -> 3 H+ [periplasm] + Nicotinamide adenine dinucleotide [unknownCompartment1] + 2-Demethylmenaquinol 8 [unknownCompartment1]

43. S-adenosylmethione:2-demethylmenaquinone methyltransferase
   S-Adenosyl-L-methionine + 2-Demethylmenaquinone 8 -> H+ + S-Adenosyl-L-homocysteine + Menaquinone 8  (unknownCompartment1)
   Genes: TMZ1T_RS01035 or TMZ1T_RS06110

44. Glycerol-3-phosphate dehydrogenase (demethylmenaquinone-8), EC 1.1.99.5
   Glycerol 3-phosphate + 2-Demethylmenaquinone 8 -> Dihydroxyacetone phosphate + 2-Demethylmenaquinol 8  (unknownCompartment1)

45. Hydrogenase (ubiquinone-8: 2 protons) (periplasm)
   2 H+ [unknownCompartment1] + Ubiquinone-8 [unknownCompartment1] + Hydrogen [unknownCompartment1] -> 2 H+ [periplasm] + Ubiquinol-8 [unknownCompartment1]

46. Succinate dehyrdogenase
   Flavin adenine dinucleotide reduced + Ubiquinone-8 -> Ubiquinol-8 + Flavin adenine dinucleotide oxidized  (unknownCompartment1)
   Genes: TMZ1T_RS12145 and TMZ1T_RS12135 and TMZ1T_RS12140 and TMZ1T_RS12150